28129.60 (emmamglass/PATHGENN): D-Glutamine and D-glutamate metabolism
Organism: Prevotella denticola
3 reactions and 3 genes.
The model file names no subsystems; reactions are grouped by the subsystem or pathway that their identifiers have in BiGG, VMH, KEGG or MetaCyc, so a group may be only a fragment of its pathway.
Identifiers like pdn:HMPREF9137_0785 are KEGG genes, often of other species, which seem to stand in for this genome's matching genes.

- UDP-MurNAc + ATP + L-Alanine → UDP-N-acetylmuramoyl-L-alanine + ADP + Phosphate + H+ in the cytosol. UDP-N-acetylmuramate:L-alanine ligase (ADP-forming) (EC 6.3.2.8), encoded by pdn:HMPREF9137_0785.
- D-Glutamate + UDP-N-acetylmuramoyl-L-alanine + ATP → UDP-N-acetylmuramoyl-L-alanyl-D-glutamate + ADP + Phosphate + H+ in the cytosol. UDP-N-acetylmuramoyl-L-alanine:D-glutamate ligase(ADP-forming) (EC 6.3.2.9), encoded by pdn:HMPREF9137_0788.
- L-Glutamate ⇌ D-Glutamate in the cytosol. Glutamate Racemase (EC 5.1.1.3), encoded by pdn:HMPREF9137_0554.